SRR9220741.asm1 (Gibbons-Lab/2021_microbiome_course_data): Carbohydrates and related molecules
Organism: an organism or community that the file does not name
8 reactions and 6 genes.
The model file names no subsystems; reactions are grouped by the subsystem or pathway that their identifiers have in BiGG, VMH, KEGG or MetaCyc, so a group may be only a fragment of its pathway.

reaction | equation | compartment | EC | gene rule | PMID
Aldehyde dehydrogenase  aminoacetaldehyde  NAD | Aminoacetaldehyde C2H5NO + H2O + NAD+ → Glycine + 2 H+ + NADH | cytosol | - | - | -
Arabinose reductase | L-Arabinose + H+ + NADPH ⇌ L Arabinitol + NADP+ | cytosol | 1.1.1.2, 1.1.1.21 | k141_18_66 | -
Beta glucosidase  cellobiose | Cellobiose + H2O → 2 D-Glucose | extracellular space | 3.2.1.21, 3.2.1.74 | k141_25_109 | -
Alpha N arabinofuranosidase | Alpha L Arabinan + 3 H2O → 3 L-Arabinose | extracellular space | - | k141_38_241 | -
Methyl cis aconitase | 2-Methylcitrate ⇌ Methylisocitrate | cytosol | - | - | -
Maltodextrin glucosidase  dextrin | Dextrin + 2 H2O → 2 D-Glucose | cytosol | - | k141_10_6 | -
Salicin 6 phosphate glucohydrolase | H2O + Salicin 6-phosphate → 2 Hydroxymethyl phenol + D-Glucose 6-phosphate | cytosol | 3.2.1.86 | k141_23_9 | -
Tartrate decarboxylase | H+ + L-tartrate → CO2 + (R)-Glycerate | cytosol | 4.1.1.73 | k141_18_38 | -